# Cardiolipin Biosynthesis CL(i-14:0/a-15:0/i-19:0/i-22:0) (SMP0061405, PW062356)

Organism: Homo sapiens
Category: Metabolite Pathway / Disease

## Description
Cardiolipin (CL) is an important component of the inner mitochondrial membrane where it constitutes about 20% of the total lipid composition. It is essential for the optimal function of numerous enzymes that are involved in mitochondrial energy metabolism. (Wikipedia) Cardiolipin biosynthesis occurs mainly in the mitochondria, but there also exists an alternative synthesis route for CDP-diacylglycerol that takes place in the endoplasmic reticulum. This second route may supplement this pathway. All membrane-localized enzymes are coloured dark green in the image. First, dihydroxyacetone phosphate (or glycerone phosphate) from glycolysis is used by the cytosolic enzyme glycerol-3-phosphate dehydrogenase [NAD(+)] to synthesize sn-glycerol 3-phosphate. Second, the mitochondrial outer membrane enzyme glycerol-3-phosphate acyltransferase esterifies an acyl-group to the sn-1 position of sn-glycerol 3-phosphate to form 1-acyl-sn-glycerol 3-phosphate (lysophosphatidic acid or LPA). Third, the enzyme 1-acyl-sn-glycerol-3-phosphate acyltransferase converts LPA into phosphatidic acid (PA or 1,2-diacyl-sn-glycerol 3-phosphate) by esterifying an acyl-group to the sn-2 position of the glycerol backbone. PA is then transferred to the inner mitochondrial membrane to continue cardiolipin synthesis. Fourth, magnesium-dependent phosphatidate cytidylyltransferase catalyzes the conversion of PA into CDP-diacylglycerol. Fifth, CDP-diacylglycerol--glycerol-3-phosphate 3-phosphatidyltransferase synthesizes phosphatidylglycerophosphate (PGP). Sixth, phosphatidylglycerophosphatase and protein-tyrosine phosphatase dephosphorylates PGP to form phosphatidylglycerol (PG). Last, cardiolipin synthase catalyzes the synthesis of cardiolipin by transferring a phosphatidyl group from a second CDP-diacylglycerol to PG. It requires a divalent metal cation cofactor. Newly synthesized cardiolipins undergo remodeling, a process carried out by the enzyme tafazzin. A mutated tafazzin gene disrupts this post-synthetic remodeling and causes Barth syndrome (BTHS), an X-linked human disease (PMID: 16973164). BTHS patients seem to lack acyl specificity and consequently, many potential cardiolipin species can exist (PMID: 16226238).

## Steps
1. NADH + Dihydroxyacetone phosphate + Hydrogen Ion => NAD + Glycerol 3-phosphate; catalyst: Glycerol-3-phosphate dehydrogenase [NAD(+)], cytoplasmic (GPD1)
2. Isotetradecanoyl-CoA + Glycerol 3-phosphate => Coenzyme A + LPA(i-14:0/0:0); catalyst: Glycerol-3-phosphate acyltransferase 1, mitochondrial (GPAM)
3. LPA(i-14:0/0:0) + Anteisopentadecanoyl-CoA => Coenzyme A + PA(i-14:0/a-15:0); catalyst: 1-acyl-sn-glycerol-3-phosphate acyltransferase epsilon (AGPAT5)
4. Cytidine triphosphate + PA(i-14:0/a-15:0) => CDP-DG(i-14:0/a-15:0) + Pyrophosphate; catalyst: Phosphatidate cytidylyltransferase 2 (CDS2); EC 2.7.7.41
5. CDP-DG(i-14:0/a-15:0) + Glycerol 3-phosphate => Cytidine monophosphate + PGP(i-14:0/a-15:0); catalyst: CDP-diacylglycerol--glycerol-3-phosphate 3-phosphatidyltransferase, mitochondrial (PGS1); EC 2.7.8.5
6. Water + PGP(i-14:0/a-15:0) => PG(i-14:0/a-15:0) + Phosphate; catalyst: Phosphatidylglycerophosphatase and protein-tyrosine phosphatase 1 (PTPMT1)
7. CDP-DG(i-19:0/i-22:0) + PG(i-14:0/a-15:0) => Cytidine monophosphate + CL(i-14:0/a-15:0/i-19:0/i-22:0); catalyst: Cardiolipin synthase (CRLS1)

## Linked pathways
Glycolysis via Dihydroxyacetone phosphate

## Proteins
Phosphatidate cytidylyltransferase 2 (CDS2, O95674); Cardiolipin synthase (CRLS1, Q9UJA2); CDP-diacylglycerol--glycerol-3-phosphate 3-phosphatidyltransferase, mitochondrial (PGS1, Q32NB8); Glycerol-3-phosphate acyltransferase 1, mitochondrial (GPAM, Q9HCL2); Glycerol-3-phosphate dehydrogenase [NAD(+)], cytoplasmic (GPD1, P21695); Phosphatidylglycerophosphatase and protein-tyrosine phosphatase 1 (PTPMT1, Q8WUK0); 1-acyl-sn-glycerol-3-phosphate acyltransferase epsilon (AGPAT5, Q9NUQ2)

## Metabolites
Anteisopentadecanoyl-CoA; CDP-DG(i-14:0/a-15:0); CDP-DG(i-19:0/i-22:0); CL(i-14:0/a-15:0/i-19:0/i-22:0); Coenzyme A; Cytidine monophosphate; Cytidine triphosphate; Dihydroxyacetone phosphate; Glycerol 3-phosphate; Hydrogen Ion; Isotetradecanoyl-CoA; LPA(i-14:0/0:0); NAD; NADH; PA(i-14:0/a-15:0); PG(i-14:0/a-15:0); PGP(i-14:0/a-15:0); Phosphate; Pyrophosphate; Water

## References
PMID 16678169, PMID 21173190, PMID 22409430, PMID 18238778, PMID 16460752, PMID 24549054, PMID 7772607, PMID 14702039, PMID 17974005